Gut microbiome atlas model msp_0422: Glycerolipid metabolism
Organism: Romboutsia timonensis (metagenomic species pangenome msp_0422)
12 reactions.
The model file names no subsystems; reactions are grouped by the subsystem or pathway that their identifiers have in BiGG, VMH, KEGG or MetaCyc, so a group may be only a fragment of its pathway.

reaction | equation | compartment | EC | gene rule | PMID
rxn00762: Glycerol:NAD+ oxidoreductase | NADH + H+ + Glycerone => NAD + Glycerol | cytosol | 1.1.1.6 | - | -
rxn00615: ATP:glycerol 3-phosphotransferase | ATP + Glycerol => ADP + Glycerol-3-phosphate | cytosol | 2.7.1.30 | - | -
rxn05901: acyl-CoA:sn-glycerol-3-phosphate 1-O-acyltransferase | Glycerol-3-phosphate + Acyl-CoA => CoA + 1-Acyl-sn-glycerol 3-phosphate | cytosol | 2.3.1.15 | - | -
rxn06140: 1-acylglycerol-3-phosphate O-acyltransferase | 1-Acyl-sn-glycerol 3-phosphate + Acyl-CoA => CoA + 1,2-diacyl-sn-glycerol 3-phosphate | cytosol | 2.3.1.51 | - | -
rxn00763: Glycerol:NAD+ oxidoreductase | NADH + H+ + D-Glyceraldehyde => NAD + Glycerol | cytosol | 1.1.1.1, 1.1.1.2, 1.1.1.21, 1.1.1.72 | - | -
rxn00765: Glycerol:NADP+ oxidoreductase | NADPH + H+ + D-Glyceraldehyde => NADP + Glycerol | cytosol | 1.1.1.1, 1.1.1.2, 1.1.1.21, 1.1.1.72 | - | -
rxn01286: D-Glyceraldehyde:NAD+ oxidoreductase | H2O + NAD + D-Glyceraldehyde => NADH + 2 H+ + Glycerate | cytosol | 1.2.1.3 | - | -
rxn06139: ATP:1,2-diacylglycerol 3-phosphotransferase | ATP + 1,2-Diacyl-sn-glycerol => ADP + 1,2-diacyl-sn-glycerol 3-phosphate | cytosol | 2.7.1.107 | - | -
rxn06217: 1,2-Diacyl-sn-glycerol acylhydrolase | H2O + 1,2-Diacyl-sn-glycerol => Carboxylic acid + H+ + Glyceride | cytosol | 3.1.1.3, 3.1.1.79 | - | -
rxn06219: UDPglucose:1,2-diacylglycerol 3-D-glucosyltransferase | UDP-glucose + 1,2-Diacyl-sn-glycerol <=> UDP + Glcbeta1->3acyl2Gro | cytosol | 2.4.1.157 | - | -
rxn06671: Diglucosyl diacylglycerol synthase | UDP-glucose + Glcbeta1->3acyl2Gro <=> UDP + Diglucosyl-diacylglycerol | cytosol | 2.4.1.- | - | -
rxn11609: Digalactosyl-diacylglycerol galactohydrolase | H2O + DGDG => Galactose + MGDG | cytosol | 3.2.1.22 | - | -